Published model iSO783: Transport, extracellular
Organism: Shewanella oneidensis MR-1
30 reactions and 37 genes.
The model file names no subsystems; reactions are grouped by the subsystem or pathway that their identifiers have in BiGG, VMH, KEGG or MetaCyc, so a group may be only a fragment of its pathway.

1. L-asparate transport via proton symport (3 H)
   asp-L [extracellular] + 3 h [extracellular] => asp-L [cytoplasm] + 3 h [cytoplasm]
   Genes: SO4417

2. CAt4i
   ca2 [cytoplasm] + h [extracellular] => ca2 [extracellular] + h [cytoplasm]
   Genes: SO1001

3. Cob(1)alamin transport via ABC system, EC 3.6.3.33
   atp [cytoplasm] + cbl1 [extracellular] + h2o [cytoplasm] => adp [cytoplasm] + cbl1 [cytoplasm] + h [cytoplasm] + pi [cytoplasm]
   Genes: SO0815 and SO1034 and SO1033 and SO3709

4. CO2 transporter via diffusion
   co2 [extracellular] <=> co2 [cytoplasm]

5. Deoxyadenosine transport in via proton symport
   dad-2 [extracellular] + h [extracellular] => dad-2 [cytoplasm] + h [cytoplasm]
   Genes: SO1214 or SO4296 or SO3706 or SO0093

6. Deoxycytidine transport in via proton symport
   dcyt [extracellular] + h [extracellular] => dcyt [cytoplasm] + h [cytoplasm]
   Genes: SO1214 or SO4296 or SO3706 or SO0093

7. Deoxyuridine transport in via proton symport
   duri [extracellular] + h [extracellular] => duri [cytoplasm] + h [cytoplasm]
   Genes: SO1214 or SO4296 or SO3706 or SO0093

8. Formate transport via diffusion
   for [extracellular] <=> for [cytoplasm]
   Genes: SO2911

9. Fumarate transport via proton symport (2 H)
   fum [extracellular] + 2 h [extracellular] => fum [cytoplasm] + 2 h [cytoplasm]
   Genes: SO3134 and SO3135 and SO3136

10. GLUt2
   glu-L [extracellular] + h [extracellular] => glu-L [cytoplasm] + h [cytoplasm]
   Genes: SO1948 or SO0922 or SO3562 or SO4004 or SO0157

11. Glycolate transport via proton symport, reversible
   glyclt [extracellular] + h [extracellular] <=> glyclt [cytoplasm] + h [cytoplasm]
   Genes: SO0827 or SO1522

12. Kt3
   h [extracellular] + k [cytoplasm] => h [cytoplasm] + k [extracellular]
   Genes: SO1647 or SO1481 or SO0695

13. LYSt3
   h [extracellular] + lys-L [cytoplasm] => h [cytoplasm] + lys-L [extracellular]
   Genes: SO2865

14. Malate transport via proton symport (2 H)
   2 h [extracellular] + mal-L [extracellular] => 2 h [cytoplasm] + mal-L [cytoplasm]
   Genes: SO3134 and SO3135 and SO3136

15. Malate transport via proton symport (3 H)
   3 h [extracellular] + mal-L [extracellular] => 3 h [cytoplasm] + mal-L [cytoplasm]
   Genes: SO4417

16. Ammonia reversible transport
   nh4 [extracellular] <=> nh4 [cytoplasm]
   Genes: SO0760

17. NMN permease
   nmn [extracellular] => nmn [cytoplasm]
   Genes: SO2713

18. O2 transport  diffusion
   o2 [extracellular] <=> o2 [cytoplasm]

19. Putrescine/ornithine antiporter
   orn-L [cytoplasm] + ptrc [extracellular] <=> orn-L [extracellular] + ptrc [cytoplasm]
   Genes: SO0313

20. Putrescine transport in via proton symport, reversible
   h [extracellular] + ptrc [extracellular] <=> h [cytoplasm] + ptrc [cytoplasm]
   Genes: SO0313

21. Pyruvate transport in via proton symport
   h [extracellular] + pyr [extracellular] <=> h [cytoplasm] + pyr [cytoplasm]

22. Succinate transport via proton symport (2 H)
   2 h [extracellular] + succ [extracellular] => 2 h [cytoplasm] + succ [cytoplasm]
   Genes: SO3134 and SO3135 and SO3136

23. Succintate transport via proton symport (3 H)
   3 h [extracellular] + succ [extracellular] => 3 h [cytoplasm] + succ [cytoplasm]
   Genes: SO4417

24. Uridine transport in via proton symport
   h [extracellular] + uri [extracellular] => h [cytoplasm] + uri [cytoplasm]
   Genes: SO1214 or SO4296 or SO3706 or SO0093

25. Alanine-Sodium symporter
   ala-L [extracellular] + na1 [extracellular] => ala-L [cytoplasm] + na1 [cytoplasm]
   Genes: SO3541 or SO0858 or SO3063

26. NAt3
   h [extracellular] + na1 [cytoplasm] => h [cytoplasm] + na1 [extracellular]
   Genes: SO2886 or SO3747 or SO0935 or SO2537 or SO1366

27. Glycine transport via sodium symport
   gly [extracellular] + na1 [extracellular] => gly [cytoplasm] + na1 [cytoplasm]
   Genes: SO3541 or SO0858 or SO3063

28. L-isoleucine transport in via sodium symport
   ile-L [extracellular] + na1 [extracellular] => ile-L [cytoplasm] + na1 [cytoplasm]
   Genes: SO0949

29. L-leucine transport in via sodium symport
   leu-L [extracellular] + na1 [extracellular] => leu-L [cytoplasm] + na1 [cytoplasm]
   Genes: SO0949

30. L-valine transport in via sodium symport
   na1 [extracellular] + val-L [extracellular] => na1 [cytoplasm] + val-L [cytoplasm]
   Genes: SO0949